Cofactor and Prosthetic Group Biosynthesis in Holdemanella biformis DSM 3989
Subsystem of EMBL GEMs Holdemanella biformis DSM 3989, a genome-scale metabolic model of Holdemanella biformis DSM 3989. It holds 74 reactions and 59 genes.
The model file names no subsystems; reactions are grouped by the subsystem or pathway that their identifiers have in BiGG, VMH, KEGG or MetaCyc, so a group may be only a fragment of its pathway.

- 4-amino-4-deoxychorismate → 4-Aminobenzoate + H+ + Pyruvate in the cytosol. 4-aminobenzoate synthase (EC 4.1.3.38), encoded by mltG [WP_003864924_1].
- Glyceraldehyde 3-phosphate + H+ + Pyruvate → CO2 + 1-deoxy-D-xylulose 5-phosphate in the cytosol. 1-deoxy-D-xylulose 5-phosphate synthase (EC 2.2.1.7), encoded by dxs [WP_003865036_1] or EUBIFOR_RS07465 [WP_003865391_1].
- 1-deoxy-D-xylulose 5-phosphate + H+ + NADPH → 2-C-methyl-D-erythritol 4-phosphate + NADP+ in the cytosol. 1-deoxy-D-xylulose reductoisomerase (EC 1.1.1.267), encoded by dxr [WP_003864204_1].
- 2-C-methyl-D-erythritol 4-phosphate + CTP + H+ → 4-(cytidine 5'-diphospho)-2-C-methyl-D-erythritol + Diphosphate in the cytosol. 2-C-methyl-D-erythritol 4-phosphate cytidylyltransferase (EC 2.7.7.60), encoded by ispD [WP_003864445_1].
- 4-(cytidine 5'-diphospho)-2-C-methyl-D-erythritol + ATP → 2-phospho-4-(cytidine 5'-diphospho)-2-C-methyl-D-erythritol + ADP + H+ in the cytosol. 4-(cytidine 5'-diphospho)-2-C-methyl-D-erythritol kinase (EC 2.7.1.148), encoded by ispE [WP_003866180_1].
- 2-phospho-4-(cytidine 5'-diphospho)-2-C-methyl-D-erythritol → 2-C-methyl-D-erythritol 2,4-cyclodiphosphate + CMP in the cytosol. 2-C-methyl-D-erythritol 2,4-cyclodiphosphate synthase (EC 4.6.1.12), encoded by ispF [WP_003864371_1].
- 2-C-methyl-D-erythritol 2,4-cyclodiphosphate + NADH → 1-hydroxy-2-methyl-2-(E)-butenyl 4-diphosphate + H2O + NAD+ in the cytosol. 2C-methyl-D-erythritol 2,4 cyclodiphosphate dehydratase, encoded by ispG [WP_040466231_1].
- H+ + 1-hydroxy-2-methyl-2-(E)-butenyl 4-diphosphate + NADH → Dimethylallyl diphosphate + H2O + NAD+ in the cytosol. 1-hydroxy-2-methyl-2-(E)-butenyl 4-diphosphate reductase (dmpp) (EC 1.17.1.2), encoded by ispH [WP_003864961_1] or EUBIFOR_RS11245 [WP_003866193_1].
- Dimethylallyl diphosphate + Isopentenyl diphosphate → Geranyl diphosphate + Diphosphate in the cytosol. Dimethylallyltranstransferase (EC 2.5.1.1), encoded by WP_003865035.1.
- Geranyl diphosphate + Isopentenyl diphosphate → Farnesyl diphosphate + Diphosphate in the cytosol. Geranyltranstransferase (EC 2.5.1.10), encoded by WP_003865035.1.
- Farnesyl diphosphate + 5 Isopentenyl diphosphate → All-trans-Octaprenyl diphosphate + 5 Diphosphate in the cytosol. Octaprenyl pyrophosphate synthase (EC 2.5.1.90), no gene assigned.
- 1,4-Dihydroxy-2-naphthoate + All-trans-Octaprenyl diphosphate → 2-Demethylmenaquinone 8 + CO2 + H+ + Diphosphate in the cytosol. 1,4-dihydroxy-2-naphthoate octaprenyltransferase, no gene assigned.
- 2-Demethylmenaquinone 8 + S-Adenosyl-L-methionine → S-Adenosyl-L-homocysteine + H+ + Menaquinone 8 in the cytosol. S-adenosylmethione:2-demethylmenaquinone methyltransferase, no gene assigned.
- Farnesyl diphosphate + 8 Isopentenyl diphosphate → 8 Diphosphate + Undecaprenyl diphosphate in the cytosol. Undecaprenyl diphosphate synthase (EC 2.5.1, 2.5.1.31, 2.5.1.), encoded by WP_003865903.1.
- H+ + 1-hydroxy-2-methyl-2-(E)-butenyl 4-diphosphate + NADH → H2O + Isopentenyl diphosphate + NAD+ in the cytosol. 1-hydroxy-2-methyl-2-(E)-butenyl 4-diphosphate reductase (ipdp) (EC 1.17.1.2), encoded by ispH [WP_003864961_1] or EUBIFOR_RS11245 [WP_003866193_1].
- ATP + L-Cysteine + 1-deoxy-D-xylulose 5-phosphate + L-Tyrosine → 4-Methyl-5-(2-phosphoethyl)-thiazole + L-Alanine + AMP + CO2 + H+ + H2O + Diphosphate + 4-Hydroxy-benzyl alcohol in the cytosol. Thiazole phosphate synthesis, encoded by hydG [WP_003865243_1] or (thiI [WP_003864350_1] and EUBIFOR_RS08780 [WP_003865672_1]).
- 2-Methyl-4-amino-5-hydroxymethylpyrimidine diphosphate + 4-Methyl-5-(2-phosphoethyl)-thiazole + H+ → Diphosphate + Thiamin monophosphate in the cytosol. Thiamine-phosphate diphosphorylase (EC 2.5.1.3), encoded by thiE [WP_003865167_1] or thiD [WP_003865410_1].
- ATP + Thiamin monophosphate → ADP + Thiamine diphosphate in the cytosol. Thiamine-phosphate kinase (EC 2.7.4.16), no gene assigned.
- 2 H2O + Thiamine diphosphate → H+ + 2 Phosphate + Thiamin in the cytosol. Acidphosphatase (EC 3.1.3.2), encoded by WP_083783558.1.
- 2-Demethylmenaquinol 8 + S-Adenosyl-L-methionine → S-Adenosyl-L-homocysteine + H+ + Menaquinol 8 in the cytosol. S-adenosylmethione:2-demthylmenaquinole methyltransferase (menaquinone 8) (EC 2.1.1.163), encoded by EUBIFOR_RS02470 [WP_003864324_1].
- 5-amino-1-(5-phospho-D-ribosyl)imidazole + H2O + NAD+ → 4-Amino-2-methyl-5-phosphomethylpyrimidine + 2 Formate + 3 H+ + NADH in the cytosol. 4-amino-2-methyl-5-phosphomethylpyrimidine synthetase, encoded by thiC [WP_003864159_1].
- 4-Amino-2-methyl-5-phosphomethylpyrimidine + ATP → 2-Methyl-4-amino-5-hydroxymethylpyrimidine diphosphate + ADP in the cytosol. Phosphomethylpyrimidine kinase (EC 2.7.4.7), encoded by thiD [WP_003865410_1].
- 2-Methyl-4-amino-5-hydroxymethylpyrimidine diphosphate + H2O → 4-Amino-2-methyl-5-phosphomethylpyrimidine + H+ + Phosphate in the cytosol. 2-Methyl-4-amino-5-hydroxymethylpyrimidine diphosphatase, encoded by EUBIFOR_RS04190 [WP_003864700_1] or WP_003865950.1.
- L-Aspartate + Fumarate → H+ + Iminoaspartate + Succinate in the cytosol. L-aspartate oxidase (EC 1.5.99), no gene assigned.
- Dihydroxyacetone phosphate + Iminoaspartate → 2 H2O + Phosphate + Quinolinate in the cytosol. Quinolinate synthase (EC 2.5.1.72), encoded by nadA [WP_003865602_1].
- 2 H+ + 5-Phospho-alpha-D-ribose 1-diphosphate + Quinolinate → CO2 + Nicotinate D-ribonucleotide + Diphosphate in the cytosol. Nicotinate-nucleotide diphosphorylase (carboxylating) (EC 2.4.2.19), encoded by nadC [WP_003865600_1].
- Dethiobiotin + 2 Sulfur ⇌ Biotin + Hydrogen sulfide in the cytosol. Biotin synthase (EC 2.8.1.6), encoded by hydE [WP_003865244_1].
- D-Ribulose 5-phosphate → 3,4-dihydroxy-2-butanone 4-phosphate + Formate + H+ in the cytosol. 3,4-Dihydroxy-2-butanone-4-phosphate synthase (EC 4.1.99.12), encoded by EUBIFOR_RS10745 [WP_003866093_1].
- 4-(1-D-Ribitylamino)-5-aminouracil + 3,4-dihydroxy-2-butanone 4-phosphate → 6,7-Dimethyl-8-(1-D-ribityl)lumazine + 2 H2O + Phosphate in the cytosol. Riboflavin synthase (EC 2.5.1.78), encoded by ribH [WP_003866092_1] or (ribH [WP_003866092_1] and ribE [WP_003866094_1]).
- 2 6,7-Dimethyl-8-(1-D-ribityl)lumazine → 4-(1-D-Ribitylamino)-5-aminouracil + Riboflavin in the cytosol. Riboflavin synthase (EC 2.5.1.9), encoded by ribH [WP_003866092_1] or (ribH [WP_003866092_1] and ribE [WP_003866094_1]).
- ATP + Riboflavin → ADP + FMN + H+ in the cytosol. Riboflavin kinase (EC 2.7.1.26), encoded by WP_003865029.1.
- ATP + FMN + H+ → FAD + Diphosphate in the cytosol. FMN adenylyltransferase (EC 2.7.7.2), encoded by WP_003865029.1.
- FMN + H+ + NADH → Reduced FMN + NAD+ in the cytosol. FMN reductase (EC 1.5.1.42), encoded by EUBIFOR_RS02335 [WP_003864295_1].
- ATP + Dihydropteroate + L-Glutamate → ADP + 7,8-Dihydrofolate + H+ + Phosphate in the cytosol. Dihydrofolate synthase (EC 6.3.2.17), encoded by EUBIFOR_RS05025 [WP_003864859_1].
- 7,8-Dihydrofolate + H+ + NADPH ⇌ NADP+ + 5,6,7,8-Tetrahydrofolate in the cytosol. Dihydrofolate reductase (EC 1.5.1.3), encoded by EUBIFOR_RS00345 [WP_003863886_1].
- D-Erythrose 4-phosphate + H2O + NAD+ ⇌ 4-Phospho-D-erythronate + 2 H+ + NADH in the cytosol. Erythrose 4-phosphate dehydrogenase (EC 1.2.1.72), no gene assigned.
- 4-Phospho-D-erythronate + NAD+ ⇌ H+ + NADH + 2-Oxo-3-hydroxy-4-phosphobutanoate in the cytosol. Erythronate 4-phosphate (4per) dehydrogenase (EC 1.1.1.290), no gene assigned.
- L-Glutamate + 2-Oxo-3-hydroxy-4-phosphobutanoate ⇌ 2-Oxoglutarate + O-Phospho-4-hydroxy-L-threonine in the cytosol. O-Phospho-4-hydroxy-L-threonine:2-oxoglutarate aminotransferase (EC 2.6.1.52), encoded by serC [WP_003864817_1].
- H2O + O-Phospho-4-hydroxy-L-threonine → 4-Hydroxy-L-threonine + Phosphate in the cytosol. 4-Hydroxy-L-threonine synthase (EC 4.2.3.1), encoded by thrC [WP_003863831_1].
- 4-Hydroxy-L-threonine + ATP → ADP + H+ + O-Phospho-4-hydroxy-L-threonine in the cytosol. 4-Hydroxy-L-threonine kinase (EC 2.7.1), no gene assigned.
- GTP + H2O → 2-Amino-4-hydroxy-6-(erythro-1,2,3-trihydroxypropyl)dihydropteridine triphosphate + Formate + H+ in the cytosol. GTP cyclohydrolase I (EC 3.5.4.16), no gene assigned.
- 2-Amino-4-hydroxy-6-(erythro-1,2,3-trihydroxypropyl)dihydropteridine triphosphate + H2O → Dihydroneopterin monophosphate + H+ + Diphosphate in the cytosol. Dihydroneopterin triphosphate pyrophosphatase (EC 3.6.1.67), encoded by EUBIFOR_RS00315 [WP_003863880_1] or EUBIFOR_RS05700 [WP_003865013_1] or EUBIFOR_RS06970 [WP_040466311_1].
- Dihydroneopterin monophosphate + H2O → Dihydroneopterin + Phosphate in the cytosol. Dihydroneopterin monophosphate dephosphorylase (EC 3.6.1.-), encoded by EUBIFOR_RS12120 [WP_003864786_1].
- GTP + 3 H2O → 2,5-Diamino-6-(ribosylamino)-4-(3H)-pyrimidinone 5'-phosphate + Formate + 2 H+ + Diphosphate in the cytosol. GTP cyclohydrolase II (25drapp) (EC 3.5.4.25), encoded by EUBIFOR_RS10745 [WP_003866093_1].
- 2,5-Diamino-6-(ribosylamino)-4-(3H)-pyrimidinone 5'-phosphate + H+ + H2O → 5-Amino-6-(5'-phosphoribosylamino)uracil + Ammonium in the cytosol. Diaminohydroxyphosphoribosylaminopryrimidine deaminase (25drapp) (EC 3.5.4.26), no gene assigned.
- 5-Amino-6-(5'-phosphoribosylamino)uracil + H+ + NADPH → 5-Amino-6-(5'-phosphoribitylamino)uracil + NADP+ in the cytosol. 5-amino-6-(5-phosphoribosylamino)uracil reductase (EC 1.1.1.193), encoded by ribD [WP_040466520_1].
- 5-Amino-6-(5'-phosphoribitylamino)uracil + H2O → 4-(1-D-Ribitylamino)-5-aminouracil + Phosphate in the cytosol. Pyrimidine phosphatase (EC 3.1.3.-), no gene assigned.
- ATP + GTP → AMP + Guanosine 3'-diphosphate 5'-triphosphate + H+ in the cytosol. GTP diphosphokinase (EC 2.7.6.5), encoded by EUBIFOR_RS01800 [WP_003864184_1] or WP_083783552.1.
- Guanosine 3'-diphosphate 5'-triphosphate + H2O → GTP + Diphosphate in the cytosol. Guanosine 3'-diphosphate 5'-triphosphate 3'-diphosphatase (EC 3.1.7.2), no gene assigned.
- 4-Methyl-5-(2-hydroxyethyl)-thiazole + ATP → 4-Methyl-5-(2-phosphoethyl)-thiazole + ADP + H+ in the cytosol. Hydroxyethylthiazole kinase (EC 2.7.1.50), encoded by thiM [WP_040466266_1].
- 4-Amino-5-hydroxymethyl-2-methylpyrimidine + ATP → 4-Amino-2-methyl-5-phosphomethylpyrimidine + ADP + H+ in the cytosol. Hydroxymethylpyrimidine kinase (ATP) (EC 2.7.1.49), encoded by thiD [WP_003865410_1].
- H2O + NAD+ → AMP + 2 H+ + NMN in the cytosol. NAD diphosphatase (EC 3.6.1.9), encoded by nudC [WP_003865386_1] or ligA [WP_040466063_1].
- ATP + H+ + NMN → NAD+ + Diphosphate in the cytosol. Nicotinamide-nucleotide adenylyltransferase (EC 2.7.7.18), encoded by EUBIFOR_RS02940 [WP_003864423_1].
- ATP + NAD+ → ADP + H+ + NADP+ in the cytosol. NAD kinase (EC 2.7.1.23), encoded by EUBIFOR_RS08805 [WP_003865677_1].
- H2O + NADP+ → NAD+ + Phosphate in the cytosol. NADP phosphatase (EC 3.1.3.-), no gene assigned.
- ATP + Deamino-NAD+ + Ammonium → AMP + H+ + NAD+ + Diphosphate in the cytosol. NAD synthase (nh3) (EC 6.3.1.5), encoded by EUBIFOR_RS10360 [WP_003866004_1].
- H2O + Nicotinamide → Nicotinate + Ammonium in the cytosol. Nicotinamidase (EC 3.5.1.19), no gene assigned.
- O-Succinylbenzoyl-CoA → CoA + 1,4-Dihydroxy-2-naphthoate in the cytosol. Naphthoate synthase (EC 4.1.3.36), no gene assigned.
- ATP + (R)-Pantothenate → D-4'-Phosphopantothenate + ADP + H+ in the cytosol. Pantothenate kinase (EC 2.7.1.33), encoded by EUBIFOR_RS08490 [WP_003865612_1].
- D-4'-Phosphopantothenate + CTP + L-Cysteine → N-((R)-4-Phosphopantothenoyl)-L-cysteine + CMP + H+ + Diphosphate in the cytosol. Phosphopantothenate-cysteine ligase (EC 6.3.2.5), encoded by coaBC [WP_003865611_1].
- N-((R)-4-Phosphopantothenoyl)-L-cysteine + H+ → CO2 + Pantetheine 4'-phosphate in the cytosol. Phosphopantothenoylcysteine decarboxylase (EC 4.1.1.36), encoded by coaBC [WP_003865611_1].
- ATP + H+ + Pantetheine 4'-phosphate → Dephospho-CoA + Diphosphate in the cytosol. Pantetheine-phosphate adenylyltransferase (EC 2.7.7.3), encoded by coaD [WP_003865552_1].
- ATP + Dephospho-CoA → ADP + CoA + H+ in the cytosol. Dephospho-CoA kinase (EC 2.7.1.24), encoded by coaE [WP_050755938_1].
- 5'-Deoxyadenosine + H2O → 5'-deoxyribose + Adenine in the cytosol. 5'-deoxyadenosine nuclosidase, encoded by EUBIFOR_RS02925 [WP_003864420_1].
- [2Fe-2S] iron-sulfur cluster + S-Adenosyl-L-methionine + Dethiobiotin → [2Fe-1S] desulfurated iron-sulfur cluster + Biotin + 5'-Deoxyadenosine + H+ + L-Methionine in the cytosol. Biotin synthase, no gene assigned.
- [2Fe-1S] desulfurated iron-sulfur cluster + IscS with bound sulfur + IscU scaffold protein → 4 H+ + IscS sulfur acceptor protein + IscU with bound [2Fe-2S] cluster in the cytosol. ISC [2Fe-2S] regeneration, encoded by sufU [WP_003864061_1] and EUBIFOR_RS02585 [WP_003864351_1].
- L-Cysteine + IscS sulfur acceptor protein → L-Alanine + IscS with bound sulfur in the cytosol. ISC Cysteine desulfuration, encoded by EUBIFOR_RS02585 [WP_003864351_1].
- 4 H+ + IscU with bound [2Fe-2S] cluster → [2Fe-2S] iron-sulfur cluster + IscU scaffold protein in the cytosol. ISC [2Fe-2S] Transfer, no gene assigned.
- H2O + Pyridoxamine 5'-phosphate → Phosphate + Pyridoxamine in the cytosol. Hypothetical enyme (EC 3.1.3.74), encoded by EUBIFOR_RS10485 [WP_003866032_1].
- ATP + Pyridoxamine → ADP + H+ + Pyridoxamine 5'-phosphate in the cytosol. Pyridoxamine kinase (EC 2.7.1.35), no gene assigned.
- H2O + Pyridoxine 5'-phosphate → Phosphate + Pyridoxine in the cytosol. Pyridoxine 5-phosphate phosphatase (EC 3.1.3.74), encoded by EUBIFOR_RS02820 [WP_003864400_1] or EUBIFOR_RS10485 [WP_003866032_1] or WP_083783539.1.
- ATP + Pyridoxine → ADP + H+ + Pyridoxine 5'-phosphate in the cytosol. Pyridoxine kinase (EC 2.7.1.35), no gene assigned.
- ATP + Pyridoxal → ADP + H+ + Pyridoxal 5'-phosphate in the cytosol. Pyridoxal kinase (EC 2.7.1.35), no gene assigned.
- H2O + Pyridoxal 5'-phosphate → Phosphate + Pyridoxal in the cytosol. Pyridoxal 5-phosphate phosphatase (EC 3.1.3.74), encoded by EUBIFOR_RS00335 [WP_003863884_1] or EUBIFOR_RS02820 [WP_003864400_1] or EUBIFOR_RS04190 [WP_003864700_1] or WP_003865950.1 or EUBIFOR_RS10485 [WP_003866032_1] or EUBIFOR_RS11535 [WP_040466561_1] or WP_083783539.1.